Organism: Homo sapiens
Category: Metabolite Pathway / Metabolic

Summary
A triglyceride (TG, triacylglycerol, TAG, or triacylglyceride) is an ester derived from glycerol and three fatty acids. Triglycerides are the main constituents of body fat in humans and other animals, as well as vegetable fat. They are also present in the blood to enable the bidirectional transference of adipose fat and blood glucose from the liver, and are a major component of human skin oils. (Wikipedia) De novo biosynthesis of triglycerides is also known as the phosphatidic acid pathway, and it is mainly associated with the liver and adipose tissue. All membrane-localized enzymes are coloured dark green in the image. First, dihydroxyacetone phosphate (or glycerone phosphate) from glycolysis is used by the cytosolic enzyme glycerol-3-phosphate dehydrogenase [NAD(+)] to synthesize sn-glycerol 3-phosphate. Second, the mitochondrial outer membrane enzyme glycerol-3-phosphate acyltransferase esterifies an acyl-group to the sn-1 position of sn-glycerol 3-phosphate to form 1-acyl-sn-glycerol 3-phosphate (lysophosphatidic acid or LPA). The next three steps are localized to the endoplasmic reticulum membrane. The enzyme 1-acyl-sn-glycerol-3-phosphate acyltransferase converts LPA into phosphatidic acid (1,2-diacyl-sn-glycerol 3-phosphate) by esterifying an acyl-group to the sn-2 position of the glycerol backbone. Next, magnesium-dependent phosphatidate phosphatase catalyzes the conversion of phosphatidic acid into diacylglycerol. Last, the enzyme diacylglycerol O-acyltransferase synthesizes triacylglycerol from diacylglycerol and a fatty acyl-CoA.

Proteins
Glycerol-3-phosphate acyltransferase 1, mitochondrial (GPAM, Q9HCL2); Glycerol-3-phosphate dehydrogenase [NAD(+)], cytoplasmic (GPD1, P21695); 1-acyl-sn-glycerol-3-phosphate acyltransferase alpha (AGPAT1, Q99943); Diacylglycerol O-acyltransferase 1 (DGAT1, O75907); Phosphatidate phosphatase LPIN1 (LPIN1, Q14693)

Metabolites
Coenzyme A; DG(18:0/22:1(13Z)/0:0); Dihydroxyacetone phosphate; Docosanoyl-CoA; Erucoyl-CoA; Glycerol 3-phosphate; Hydrogen Ion; LPA(18:0/0:0); NAD; NADH; PA(18:0/22:1(13Z)); Phosphate; Stearoyl-CoA; TG(18:0/22:1(13Z)/22:0); Water

Reactions and transport
1. NADH + Dihydroxyacetone phosphate + Hydrogen Ion => NAD + Glycerol 3-phosphate; enzyme: Glycerol-3-phosphate dehydrogenase [NAD(+)], cytoplasmic (GPD1)
2. Stearoyl-CoA + Glycerol 3-phosphate => Coenzyme A + LPA(18:0/0:0); enzyme: Glycerol-3-phosphate acyltransferase 1, mitochondrial (GPAM)
3. LPA(18:0/0:0) + Erucoyl-CoA => Coenzyme A + PA(18:0/22:1(13Z)); enzyme: 1-acyl-sn-glycerol-3-phosphate acyltransferase alpha (AGPAT1)
4. Water + PA(18:0/22:1(13Z)) => DG(18:0/22:1(13Z)/0:0) + Phosphate; enzyme: Phosphatidate phosphatase LPIN1 (LPIN1)
5. DG(18:0/22:1(13Z)/0:0) + Docosanoyl-CoA => Coenzyme A + TG(18:0/22:1(13Z)/22:0); enzyme: Diacylglycerol O-acyltransferase 1 (DGAT1)

Linked pathways
Glycolysis via Dihydroxyacetone phosphate

References
PMID 18238778, PMID 21873652, PMID 16214399, PMID 8944226, PMID 24549054, PMID 7772607, PMID 14702039, PMID 17974005

Pathway: De Novo Triacylglycerol Biosynthesis TG(18:0/22:1(13Z)/22:0) (SMP0018534, PW019409)